SRR9206474.asm1 (Gibbons-Lab/2021_microbiome_course_data): Nucleotides and nucleic acids
Organism: an organism or community that the file does not name
7 reactions and 3 genes.
The model file names no subsystems; reactions are grouped by the subsystem or pathway that their identifiers have in BiGG, VMH, KEGG or MetaCyc, so a group may be only a fragment of its pathway.

1. 3  nucleotidase  3  AMP (3NUCLE1), EC 3.1.3.6
   3 AMP + H2O ⇌ Adenosine + Phosphate  (cytosol)
   Genes: k141_3097_26

2. 3  nucleotidase  3  UMP (3NUCLE2), EC 3.1.3.6
   3 UMP + H2O ⇌ Phosphate + Uridine  (cytosol)
   Genes: k141_3097_26

3. 3  nucleotidase  3  cMP (3NUCLE3), EC 3.1.3.6
   3 CMP + H2O ⇌ Cytidine + Phosphate  (cytosol)
   Genes: k141_3097_26

4. 3  nucleotidase  guanosine 3  phosphate (3NUCLE4), EC 3.1.3.6
   Guanosine 3 phosphate + H2O ⇌ Guanosine + Phosphate  (cytosol)
   Genes: k141_3097_26

5. Deoxycytidine kinase (ADADir), EC 2.7.1.145, 2.7.1.213, 2.7.1.74
   ATP + Deoxycytidine → ADP + DCMP + H+  (cytosol)
   Genes: k141_3344_60

6. Phosphoribosylformylglycinamidine synthase (PRFGS_1), EC 6.3.5.3
   ATP + N2-Formyl-N1-(5-phospho-D-ribosyl)glycinamide + L-Glutamine + H2O → ADP + 2-(Formamido)-N1-(5-phospho-D-ribosyl)acetamidine + L-Glutamate + 2 H+ + Phosphate  (cytosol)
   Genes: k141_1963_17

7. Uricase (URIC), EC 1.7.3.3
   2 H2O + O2 + Urate → Allantoin + CO2 + Hydrogen peroxide  (cytosol)